Glycolysis / Gluconeogenesis in Helicobacter pylori 26695
Subsystem of bigg_iIT341-sbml3 (dengxiao01/model_contorl), a genome-scale metabolic model of Helicobacter pylori 26695. It holds 10 reactions and 11 genes.
The model file names no subsystems; reactions are grouped by the subsystem or pathway that their identifiers have in BiGG, VMH, KEGG or MetaCyc, so a group may be only a fragment of its pathway.

reaction | equation | compartment | EC | gene rule | PMID
mnxr103140c3 | pyruvate + ATP + H2O -> 2 H(+) + AMP + phosphoenolpyruvate + phosphate | cytoplasm | 2.7.1.40, 2.7.9.2 | ppsA;HP_0121 | -
mnxr97932c3 | (2R)-2-phosphoglycerate <-> phosphoenolpyruvate + H2O | cytoplasm | 4.2.1.11 | eno;HP_0154 | -
mnxr144947c3 | NADH + (2R)-3-phospho-glyceroyl phosphate + 3 H(+) <-> glyceraldehyde 3-phosphate + NAD(+) + phosphate | cytoplasm | 1.2.1.12, 1.2.1.59 | gapA;gap;HP_0921 or HP_1346 | -
mnxr146573c3 | 2 H(+) + dihydroxyacetone phosphate <-> glyceraldehyde 3-phosphate | cytoplasm | 5.3.1.1 | tpiA;tpi;HP_0194 | -
mnxr153517c3 | beta-D-fructose 1,6-bisphosphate + 2 H(+) <-> glyceraldehyde 3-phosphate + dihydroxyacetone phosphate | cytoplasm | 4.1.2.13 | fba;HP_0176 | -
mnxr147046c3 | beta-D-fructose 1,6-bisphosphate + H2O -> beta-D-fructose 6-phosphate + phosphate | cytoplasm | 3.1.3.11 | fbp;HP_1385 | -
mnxr191975c3 | D-glucose 6-phosphate <-> beta-D-fructose 6-phosphate | cytoplasm | 5.3.1.9 | pgi;HP_1166 | -
mnxr191159c3 | (2R)-3-phospho-glyceroyl phosphate + ADP <-> ATP + (2R)-3-phosphoglycerate | cytoplasm | 2.7.2.10, 2.7.2.3 | pgk;HP_1345 | -
mnxr191953c3 | D-glucose + ATP -> D-glucose 6-phosphate + H(+) + ADP | cytoplasm | 2.7.1.1, 2.7.1.2, 2.7.1.4, 2.7.1.55, 2.7.1.59, 2.7.1.60 | glk;HP_1103 | -
mnxr95726c3 | ethanol + NADP(+) <-> H(+) + NADPH + acetaldehyde | cytoplasm | 1.1.1.1, 1.1.1.184, 1.1.1.2, 1.1.1.21, 1.1.1.71 | HP_1104 | -

Genes: ppsA;HP_0121, gapA;gap;HP_0921, HP_1346, tpiA;tpi;HP_0194, fbp;HP_1385, fba;HP_0176, pgk;HP_1345, glk;HP_1103, pgi;HP_1166, HP_1104, eno;HP_0154